Pathway: Glycerophospholipid metabolism - Pseudomonas putida W619
KEGG pathway ppw00564
Organism: Pseudomonas putida W619 (Prokaryotes > Bacteria > other Gammaproteobacteria > Pseudomonas)
Projected from a reference pathway through KEGG orthologs, so not all of it need apply to this organism.
Class: Metabolism > Lipid metabolism

[Phosphatidylethanolamine (PE) biosynthesis, PA => PS => PE (module M00093, complete in this genome)]
Step 1: Phosphatidate => CDP-diacylglycerol. CTP + Phosphatidate <=> Diphosphate + CDP-diacylglycerol (R01799, EC 2.7.7.41). Catalysed by phosphatidate cytidylyltransferase: PputW619_4077.
Step 2: CDP-diacylglycerol => Phosphatidylserine. CDP-diacylglycerol + L-Serine <=> CMP + Phosphatidylserine (R01800, EC 2.7.8.8). Catalysed by CDP-diacylglycerol---serine O-phosphatidyltransferase: PputW619_2239; CDP-diacylglycerol---serine O-phosphatidyltransferase: PputW619_0757.
Step 3: Phosphatidylserine => Phosphatidylethanolamine. Phosphatidylserine <=> Phosphatidylethanolamine + CO2 (R02055, EC 4.1.1.65). Catalysed by phosphatidylserine decarboxylase: PputW619_4700.

[Further reactions]
* 1,2-Diacyl-sn-glycerol => Phosphatidate. ATP + 1,2-Diacyl-sn-glycerol <=> ADP + Phosphatidate (R02240, EC 2.7.1.107). Catalysed by diacylglycerol kinase (ATP): PputW619_4023.
* sn-Glycero-3-phosphocholine => sn-Glycerol 3-phosphate + Choline. sn-Glycero-3-phosphocholine + H2O <=> Choline + sn-Glycerol 3-phosphate (R01030, EC 3.1.4.46). Catalysed by glycerophosphoryl diester phosphodiesterase: PputW619_1048, PputW619_1669.
* sn-Glycerol 3-phosphate <=> Glycerone phosphate. sn-Glycerol 3-phosphate + NAD+ <=> Glycerone phosphate + NADH + H+ (R00842, EC 1.1.1.94). Catalysed by glycerol-3-phosphate dehydrogenase (NAD(P)+): PputW619_3493.
* 1-Acyl-sn-glycerol 3-phosphate => Phosphatidate. Phosphatidate + CoA <=> 1-Acyl-sn-glycerol 3-phosphate + Acyl-CoA (R02241, EC 2.3.1.51). Catalysed by 1-acyl-sn-glycerol-3-phosphate acyltransferase: PputW619_0077, PputW619_1453.
* sn-Glycerol 3-phosphate <=> Glycerone phosphate. sn-Glycerol 3-phosphate + NADP+ <=> Glycerone phosphate + NADPH + H+ (R00844, EC 1.1.1.94). Catalysed by glycerol-3-phosphate dehydrogenase (NAD(P)+): PputW619_3493.
* sn-Glycerol 3-phosphate <=> Glycerone phosphate. sn-Glycerol 3-phosphate + FAD <=> Glycerone phosphate + FADH2 (R00848, EC 1.1.5.3). Catalysed by glycerol-3-phosphate dehydrogenase: PputW619_1102.
* sn-Glycerol 3-phosphate => 1-Acyl-sn-glycerol 3-phosphate. sn-Glycerol 3-phosphate + Acyl-CoA <=> 1-Acyl-sn-glycerol 3-phosphate + CoA (R00851, EC 2.3.1.15). Catalysed by glycerol-3-phosphate O-acyltransferase: PputW619_4098.
* sn-Glycerol 3-phosphate => 1-Acyl-sn-glycerol 3-phosphate. Acyl phosphate + sn-Glycerol 3-phosphate <=> 1-Acyl-sn-glycerol 3-phosphate + Orthophosphate (R12241, EC 2.3.1.275). Catalysed by acyl phosphate:glycerol-3-phosphate acyltransferase: PputW619_4811.
* Ethanolamine <=> Acetaldehyde. Ethanolamine <=> Acetaldehyde + Ammonia (R00749, EC 4.3.1.7). Catalysed by ethanolamine ammonia-lyase large subunit: PputW619_0595; ethanolamine ammonia-lyase small subunit: PputW619_0594.
* sn-Glycero-3-phosphoethanolamine => Ethanolamine + sn-Glycerol 3-phosphate. sn-Glycero-3-phosphoethanolamine + H2O <=> Ethanolamine + sn-Glycerol 3-phosphate (R01470, EC 3.1.4.46). Catalysed by glycerophosphoryl diester phosphodiesterase: PputW619_1048, PputW619_1669.
* CDP-diacylglycerol => Phosphatidylglycerophosphate. CDP-diacylglycerol + sn-Glycerol 3-phosphate <=> CMP + Phosphatidylglycerophosphate (R01801, EC 2.7.8.5). Catalysed by CDP-diacylglycerol---glycerol-3-phosphate 3-phosphatidyltransferase: PputW619_3373.
* Phosphatidylglycerol => Cardiolipin. 2 Phosphatidylglycerol <=> Cardiolipin + Glycerol (R07390, EC 2.7.8.-). Catalysed by cardiolipin synthase A/B: PputW619_0995, PputW619_2646, PputW619_5143.
* Phosphatidylglycerol => Cardiolipin. Phosphatidylglycerol + Phosphatidylethanolamine <=> Cardiolipin + Ethanolamine (R11062, EC 2.7.8.-). Catalysed by cardiolipin synthase C: PputW619_0194.

[Other genes on the map]
* PputW619_0335: conserved hypothetical protein [K21830; EC 3.1.3.75]
* PputW619_0573: phosphatidylglycerophosphatase

[Modules complete in this genome]
* Phosphatidylethanolamine (PE) biosynthesis, PA => PS => PE (M00093)
